SRR9275422.asm1 (Gibbons-Lab/2021_microbiome_course_data): Transport of unknown mechanism
Organism: an organism or community that the file does not name
5 reactions and 1 gene.
The model file names no subsystems; reactions are grouped by the subsystem or pathway that their identifiers have in BiGG, VMH, KEGG or MetaCyc, so a group may be only a fragment of its pathway.

1. Acetamide transport, extracellular
   Acetamide [extracellular space] → Acetamide [cytosol]

2. Release of biotin across the basolatral membrane
   Biotin [cytosol] ⇌ Biotin [extracellular space]
   Genes: k141_21_1

3. DHPt
   4,5-dihydroxy-2,3-pentanedione [cytosol] → 4,5-dihydroxy-2,3-pentanedione [extracellular space]

4. IBTOLt
   Isobutanol [cytosol] → Isobutanol [extracellular space]

5. Thiamine transprot (passive - red blood cell)
   Thiamin [extracellular space] ⇌ Thiamin [cytosol]